Koduru2022 - Leuconostoc mesenteroides subsp. mesenteroides ATCC 8293 (saranicolesousa/Project): Reactions with no subsystem
Organism: Leuconostoc mesenteroides subsp. mesenteroides ATCC 8293
10 reactions and 2 genes.

1. Hexanal transport (passive diffusion) (HXAt)
   Hexanal [extracellular] <=> Hexanal [cytoplasm]

2. Hexanal reductase (ADH) (HXAADH)
   Hexanal + Nicotinamide adenine dinucleotide - reduced + Proton <=> 1-Hexanol + Nicotinamide adenine dinucleotide  (cytoplasm)
   Genes: adhE or adhP

3. 1-Hexanol transport (passive diffusion) (HXOLt)
   1-Hexanol [cytoplasm] <=> 1-Hexanol [extracellular]

4. (E)-2-Nonenal transport (passive diffusion) (NNLt)
   (E)-2-Nonenal [extracellular] <=> (E)-2-Nonenal [cytoplasm]

5. (E)-2-Nonenal reductase (ADH) (NNLADH)
   (E)-2-Nonenal + Nicotinamide adenine dinucleotide - reduced + Proton <=> (E)-2-Nonen-1-ol + Nicotinamide adenine dinucleotide  (cytoplasm)
   Genes: adhE or adhP

6. (E)-2-Nonen-1-ol transport (passive diffusion) (NNOLt)
   (E)-2-Nonen-1-ol [cytoplasm] <=> (E)-2-Nonen-1-ol [extracellular]

7. 2-methylbutanal transport (passive diffusion) (2MBALDt)
   2-methylbutanal [cytoplasm] <=> 2-Methylbutanal [extracellular]

8. 3-methylbutanal transport (passive diffusion) (3MBALDt)
   3-methylbutanal [cytoplasm] <=> 3-Methylbutanal [extracellular]

9. Isobutyraldehyde transport (passive diffusion) (IBUTLDt)
   Isobutyraldehyde [cytoplasm] <=> Isobutyraldehyde [extracellular]

10. Phenylacetaldehyde transport (passive diffusion) (PACALDt)
   Phenylacetaldehyde [cytoplasm] <=> Phenylacetaldehyde [extracellular]

Genes: adhE, adhP